Pathway: Biosynthesis of amino acids - Polaribacter reichenbachii
KEGG pathway prn01230
Organism: Polaribacter reichenbachii (Prokaryotes > Bacteria > Bacteroidota > Polaribacter)
Derived from the reference map by orthology, which does not show that the pathway is active here.
Only part of this genome's gene assignments is listed here.
Class: Pathway map

This map presents a modular architecture of the biosynthesis pathways of twenty amino acids, which may be viewed as consisting of the core part and its extensions. The core part is the KEGG module for conversion of three-carbon compounds from glyceraldehyde-3P to pyruvate, together with the pathways around serine and glycine. This KEGG module is the most conserved one in the KEGG MODULE database and is found in almost all the completely sequenced genomes. The extensions are the pathways containing the reaction modules RM001, RM033, RM032, and RM002 for biosynthesis of branched-chain amino acids (left) and basic amino acids (bottom), and the pathways for biosynthesis of histidine and aromatic amino acids (top right). It is interesting to note that the so-called essential amino acids that cannot be synthesized in human and other organisms generally appear in these extensions. Furthermore, the bottom extension of basic amino acids appears to be most divergent containing multiple pathways for lysine biosynthesis and multiple gene sets for arginine biosynthesis.

Valine/isoleucine biosynthesis, pyruvate => valine / 2-oxobutanoate => isoleucine (module M00019, complete in this genome)
1) Pyruvate => (S)-2-Acetolactate. (S)-2-Acetolactate + CO2 <=> 2 Pyruvate (R00226, EC 2.2.1.6). Catalysed by acetolactate synthase I/II/III large subunit: BW723_07140, BW723_09855; acetolactate synthase I/III small subunit: BW723_07145.
2) (S)-2-Acetolactate <=> 3-Hydroxy-3-methyl-2-oxobutanoic acid (R05071, EC 1.1.1.86). Catalysed by ketol-acid reductoisomerase: BW723_07150.
3) 3-Hydroxy-3-methyl-2-oxobutanoic acid => (R)-2,3-Dihydroxy-3-methylbutanoate. (R)-2,3-Dihydroxy-3-methylbutanoate + NADP+ <=> 3-Hydroxy-3-methyl-2-oxobutanoic acid + NADPH + H+ (R04440, EC 1.1.1.86). Catalysed by ketol-acid reductoisomerase: BW723_07150.
* Alternative to steps 2-3: (S)-2-Acetolactate => (R)-2,3-Dihydroxy-3-methylbutanoate. (R)-2,3-Dihydroxy-3-methylbutanoate + NADP+ <=> (S)-2-Acetolactate + NADPH + H+ (R04439, EC 1.1.1.86). Catalysed by ketol-acid reductoisomerase: BW723_07150.
4) (R)-2,3-Dihydroxy-3-methylbutanoate => 3-Methyl-2-oxobutanoic acid. (R)-2,3-Dihydroxy-3-methylbutanoate <=> 3-Methyl-2-oxobutanoic acid + H2O (R04441, EC 4.2.1.9). Catalysed by dihydroxy-acid dehydratase: BW723_07135.
5) 3-Methyl-2-oxobutanoic acid <=> L-Valine. L-Valine + 2-Oxoglutarate <=> 3-Methyl-2-oxobutanoic acid + L-Glutamate (R01214, EC 2.6.1.42). Catalysed by branched-chain amino acid aminotransferase: BW723_02215, BW723_16470.
6) New starting compound: 2-Oxobutanoate => (S)-2-Aceto-2-hydroxybutanoate. Pyruvate + 2-Oxobutanoate <=> (S)-2-Aceto-2-hydroxybutanoate + CO2 (R08648, EC 2.2.1.6). Catalysed by acetolactate synthase I/II/III large subunit: BW723_07140, BW723_09855; acetolactate synthase I/III small subunit: BW723_07145.
7) (S)-2-Aceto-2-hydroxybutanoate <=> (R)-3-Hydroxy-3-methyl-2-oxopentanoate (R05069, EC 1.1.1.86). Catalysed by ketol-acid reductoisomerase: BW723_07150.
8) (R)-3-Hydroxy-3-methyl-2-oxopentanoate => (R)-2,3-Dihydroxy-3-methylpentanoate. (R)-2,3-Dihydroxy-3-methylpentanoate + NADP+ <=> (R)-3-Hydroxy-3-methyl-2-oxopentanoate + NADPH + H+ (R05068, EC 1.1.1.86). Catalysed by ketol-acid reductoisomerase: BW723_07150.
9) (R)-2,3-Dihydroxy-3-methylpentanoate => (S)-3-Methyl-2-oxopentanoic acid. (R)-2,3-Dihydroxy-3-methylpentanoate <=> (S)-3-Methyl-2-oxopentanoic acid + H2O (R05070, EC 4.2.1.9). Catalysed by dihydroxy-acid dehydratase: BW723_07135.
10) (S)-3-Methyl-2-oxopentanoic acid <=> L-Isoleucine. L-Isoleucine + 2-Oxoglutarate <=> (S)-3-Methyl-2-oxopentanoic acid + L-Glutamate (R02199, EC 2.6.1.42). Catalysed by branched-chain amino acid aminotransferase: BW723_02215, BW723_16470.

Lysine biosynthesis, DAP aminotransferase pathway, aspartate => lysine (module M00527, complete in this genome)
1) L-Aspartate => 4-Phospho-L-aspartate. ATP + L-Aspartate <=> ADP + 4-Phospho-L-aspartate (R00480, EC 2.7.2.4). Catalysed by aspartate kinase: BW723_06905; bifunctional aspartokinase / homoserine dehydrogenase 1: BW723_07115, BW723_08745.
2) 4-Phospho-L-aspartate => L-Aspartate 4-semialdehyde. L-Aspartate 4-semialdehyde + Orthophosphate + NADP+ <=> 4-Phospho-L-aspartate + NADPH + H+ (R02291, EC 1.2.1.11). Catalysed by aspartate-semialdehyde dehydrogenase: BW723_03320.
3) L-Aspartate 4-semialdehyde => (2S,4S)-4-Hydroxy-2,3,4,5-tetrahydrodipicolinate. L-Aspartate 4-semialdehyde + Pyruvate <=> (2S,4S)-4-Hydroxy-2,3,4,5-tetrahydrodipicolinate + H2O (R10147, EC 4.3.3.7). Catalysed by 4-hydroxy-tetrahydrodipicolinate synthase: BW723_10830.
4) (2S,4S)-4-Hydroxy-2,3,4,5-tetrahydrodipicolinate => 2,3,4,5-Tetrahydrodipicolinate. 2,3,4,5-Tetrahydrodipicolinate + NAD+ + H2O <=> (2S,4S)-4-Hydroxy-2,3,4,5-tetrahydrodipicolinate + NADH + H+ (R04198, EC 1.17.1.8). Catalysed by 4-hydroxy-tetrahydrodipicolinate reductase: BW723_10025. Alternatively: 2,3,4,5-Tetrahydrodipicolinate + NADP+ + H2O <=> (2S,4S)-4-Hydroxy-2,3,4,5-tetrahydrodipicolinate + NADPH + H+ (R04199, EC 1.17.1.8). Catalysed by 4-hydroxy-tetrahydrodipicolinate reductase: BW723_10025.
5) 2,3,4,5-Tetrahydrodipicolinate => LL-2,6-Diaminoheptanedioate. LL-2,6-Diaminoheptanedioate + 2-Oxoglutarate <=> 2,3,4,5-Tetrahydrodipicolinate + L-Glutamate + H2O (R07613, EC 2.6.1.83). Catalysed by LL-diaminopimelate aminotransferase: BW723_08895.
6) LL-2,6-Diaminoheptanedioate <=> meso-2,6-Diaminoheptanedioate (R02735, EC 5.1.1.7). Catalysed by diaminopimelate epimerase: BW723_16700.
7) meso-2,6-Diaminoheptanedioate => L-Lysine. meso-2,6-Diaminoheptanedioate <=> L-Lysine + CO2 (R00451, EC 4.1.1.20). Catalysed by diaminopimelate decarboxylase: BW723_13315.

Histidine biosynthesis, PRPP => histidine (module M00026, complete in this genome)
1) 5-Phospho-alpha-D-ribose 1-diphosphate => 1-(5-Phospho-D-ribosyl)-ATP. 1-(5-Phospho-D-ribosyl)-ATP + Diphosphate <=> ATP + 5-Phospho-alpha-D-ribose 1-diphosphate (R01071, EC 2.4.2.17). Catalysed by ATP phosphoribosyltransferase: BW723_12140.
2) 1-(5-Phospho-D-ribosyl)-ATP => Phosphoribosyl-AMP. 1-(5-Phospho-D-ribosyl)-ATP + H2O <=> Phosphoribosyl-AMP + Diphosphate (R04035, EC 3.6.1.31). Catalysed by phosphoribosyl-AMP cyclohydrolase / phosphoribosyl-ATP pyrophosphohydrolase: BW723_12180.
3) Phosphoribosyl-AMP => 5-(5-Phospho-D-ribosylaminoformimino)-1-(5-phosphoribosyl)-imidazole-4-carboxamide. Phosphoribosyl-AMP + H2O <=> 5-(5-Phospho-D-ribosylaminoformimino)-1-(5-phosphoribosyl)-imidazole-4-carboxamide (R04037, EC 3.5.4.19). Catalysed by phosphoribosyl-AMP cyclohydrolase / phosphoribosyl-ATP pyrophosphohydrolase: BW723_12180.
4) 5-(5-Phospho-D-ribosylaminoformimino)-1-(5-phosphoribosyl)-imidazole-4-carboxamide <=> N-(5'-Phospho-D-1'-ribulosylformimino)-5-amino-1-(5''-phospho-D-ribosyl)-4-imidazolecarboxamide (R04640, EC 5.3.1.16). Catalysed by phosphoribosylformimino-5-aminoimidazole carboxamide ribotide isomerase: BW723_12170.
5) N-(5'-Phospho-D-1'-ribulosylformimino)-5-amino-1-(5''-phospho-D-ribosyl)-4-imidazolecarboxamide => D-erythro-1-(Imidazol-4-yl)glycerol 3-phosphate. N-(5'-Phospho-D-1'-ribulosylformimino)-5-amino-1-(5''-phospho-D-ribosyl)-4-imidazolecarboxamide + L-Glutamine <=> D-erythro-1-(Imidazol-4-yl)glycerol 3-phosphate + 1-(5'-Phosphoribosyl)-5-amino-4-imidazolecarboxamide + L-Glutamate (R04558, EC 4.3.2.10). Catalysed by imidazole glycerol-phosphate synthase subunit HisF: BW723_12175; imidazole glycerol-phosphate synthase subunit HisH: BW723_12160.
6) D-erythro-1-(Imidazol-4-yl)glycerol 3-phosphate => 3-(Imidazol-4-yl)-2-oxopropyl phosphate. D-erythro-1-(Imidazol-4-yl)glycerol 3-phosphate <=> 3-(Imidazol-4-yl)-2-oxopropyl phosphate + H2O (R03457, EC 4.2.1.19). Catalysed by imidazoleglycerol-phosphate dehydratase / histidinol-phosphatase: BW723_12155.
7) 3-(Imidazol-4-yl)-2-oxopropyl phosphate => L-Histidinol phosphate. L-Histidinol phosphate + 2-Oxoglutarate <=> 3-(Imidazol-4-yl)-2-oxopropyl phosphate + L-Glutamate (R03243, EC 2.6.1.9). Catalysed by histidinol-phosphate aminotransferase: BW723_07335, BW723_12150.
8) L-Histidinol phosphate => L-Histidinol. L-Histidinol phosphate + H2O <=> L-Histidinol + Orthophosphate (R03013, EC 3.1.3.15). Catalysed by imidazoleglycerol-phosphate dehydratase / histidinol-phosphatase: BW723_12155.
9) L-Histidinol => L-Histidinal. L-Histidinol + NAD+ <=> L-Histidinal + NADH + H+ (R03012, EC 1.1.1.23). Catalysed by histidinol dehydrogenase: BW723_12145.
10) L-Histidinal => L-Histidine. L-Histidinal + H2O + NAD+ <=> L-Histidine + NADH + H+ (R01163, EC 1.1.1.23). Catalysed by histidinol dehydrogenase: BW723_12145.

Tryptophan biosynthesis, chorismate => tryptophan (module M00023, complete in this genome)
1) Chorismate => Anthranilate. Chorismate + Ammonia <=> Anthranilate + Pyruvate + H2O (R00985, EC 4.1.3.27). Catalysed by anthranilate synthase component I: BW723_02045; anthranilate synthase component II: BW723_02040. Alternatively: Chorismate + L-Glutamine <=> Anthranilate + Pyruvate + L-Glutamate (R00986, EC 4.1.3.27). Catalysed by anthranilate synthase component I: BW723_02045; anthranilate synthase component II: BW723_02040.
2) Anthranilate => N-(5-Phospho-D-ribosyl)anthranilate. N-(5-Phospho-D-ribosyl)anthranilate + Diphosphate <=> Anthranilate + 5-Phospho-alpha-D-ribose 1-diphosphate (R01073, EC 2.4.2.18). Catalysed by anthranilate phosphoribosyltransferase: BW723_02035.
3) N-(5-Phospho-D-ribosyl)anthranilate <=> 1-(2-Carboxyphenylamino)-1-deoxy-D-ribulose 5-phosphate (R03509, EC 5.3.1.24). Catalysed by phosphoribosylanthranilate isomerase: BW723_02025.
4) 1-(2-Carboxyphenylamino)-1-deoxy-D-ribulose 5-phosphate => Indoleglycerol phosphate. 1-(2-Carboxyphenylamino)-1-deoxy-D-ribulose 5-phosphate <=> Indoleglycerol phosphate + CO2 + H2O (R03508, EC 4.1.1.48). Catalysed by indole-3-glycerol phosphate synthase: BW723_02030.
5) Indoleglycerol phosphate => L-Tryptophan. L-Serine + Indoleglycerol phosphate <=> L-Tryptophan + D-Glyceraldehyde 3-phosphate + H2O (R02722, EC 4.2.1.20). Catalysed by tryptophan synthase alpha chain: BW723_02015; tryptophan synthase beta chain: BW723_02020.

Glycolysis, core module involving three-carbon compounds (module M00002, complete in this genome)
1) Glycerone phosphate <=> D-Glyceraldehyde 3-phosphate. D-Glyceraldehyde 3-phosphate <=> Glycerone phosphate (R01015, EC 5.3.1.1). Catalysed by triosephosphate isomerase (TIM): BW723_09245.
2) D-Glyceraldehyde 3-phosphate <=> 3-Phospho-D-glyceroyl phosphate. D-Glyceraldehyde 3-phosphate + Orthophosphate + NAD+ <=> 3-Phospho-D-glyceroyl phosphate + NADH + H+ (R01061, EC 1.2.1.12). Catalysed by glyceraldehyde 3-phosphate dehydrogenase (phosphorylating): BW723_15030, BW723_16690.
3) 3-Phospho-D-glyceroyl phosphate <=> 3-Phospho-D-glycerate. ATP + 3-Phospho-D-glycerate <=> ADP + 3-Phospho-D-glyceroyl phosphate (R01512, EC 2.7.2.3). Catalysed by phosphoglycerate kinase: BW723_04535.
4) 3-Phospho-D-glycerate <=> 2-Phospho-D-glycerate. 2-Phospho-D-glycerate <=> 3-Phospho-D-glycerate (R01518, EC 5.4.2.12). Catalysed by 2,3-bisphosphoglycerate-independent phosphoglycerate mutase: BW723_07725.
5) 2-Phospho-D-glycerate <=> Phosphoenolpyruvate. 2-Phospho-D-glycerate <=> Phosphoenolpyruvate + H2O (R00658, EC 4.2.1.11). Catalysed by enolase 1/2/3: BW723_01425.
6) Phosphoenolpyruvate => Pyruvate. ATP + Pyruvate <=> ADP + Phosphoenolpyruvate (R00200, EC 2.7.1.40). Catalysed by pyruvate kinase: BW723_05705.

Threonine biosynthesis, aspartate => homoserine => threonine (module M00018, complete in this genome)
1) L-Aspartate => 4-Phospho-L-aspartate. Reaction R00480 (BW723_06905, BW723_07115, BW723_08745), as in step 1 of module M00527.
2) 4-Phospho-L-aspartate => L-Aspartate 4-semialdehyde. Reaction R02291 (BW723_03320), as in step 2 of module M00527.
3) L-Aspartate 4-semialdehyde => L-Homoserine. L-Homoserine + NAD+ <=> L-Aspartate 4-semialdehyde + NADH + H+ (R01773, EC 1.1.1.3). Catalysed by bifunctional aspartokinase / homoserine dehydrogenase 1: BW723_07115, BW723_08745. Alternatively: L-Homoserine + NADP+ <=> L-Aspartate 4-semialdehyde + NADPH + H+ (R01775, EC 1.1.1.3). Catalysed by bifunctional aspartokinase / homoserine dehydrogenase 1: BW723_07115, BW723_08745.
4) L-Homoserine => O-Phospho-L-homoserine. ATP + L-Homoserine <=> ADP + O-Phospho-L-homoserine (R01771, EC 2.7.1.39). Catalysed by homoserine kinase: BW723_07110.
5) O-Phospho-L-homoserine => L-Threonine. O-Phospho-L-homoserine + H2O <=> L-Threonine + Orthophosphate (R01466, EC 4.2.3.1). Catalysed by threonine synthase: BW723_07105.

Pentose phosphate pathway, non-oxidative phase, fructose-6P => ribose-5P (module M00007, complete in this genome)
1) D-Fructose 6-phosphate + D-Glyceraldehyde 3-phosphate <=> D-Erythrose 4-phosphate + D-Xylulose 5-phosphate (R01067, EC 2.2.1.1). Catalysed by transketolase: BW723_06245, BW723_10255, BW723_10390, BW723_10395, BW723_13080, BW723_13605.
2) D-Erythrose 4-phosphate + D-Fructose 6-phosphate <=> Sedoheptulose 7-phosphate + D-Glyceraldehyde 3-phosphate. Sedoheptulose 7-phosphate + D-Glyceraldehyde 3-phosphate <=> D-Erythrose 4-phosphate + D-Fructose 6-phosphate (R08575, EC 2.2.1.2). Catalysed by transaldolase: BW723_06240, BW723_10250, BW723_11020.
3) Sedoheptulose 7-phosphate + D-Glyceraldehyde 3-phosphate <=> D-Ribose 5-phosphate + D-Xylulose 5-phosphate (R01641, EC 2.2.1.1). Catalysed by transketolase: BW723_06245, BW723_10255, BW723_10390, BW723_10395, BW723_13080, BW723_13605.
4) D-Xylulose 5-phosphate <=> D-Ribulose 5-phosphate. D-Ribulose 5-phosphate <=> D-Xylulose 5-phosphate (R01529, EC 5.1.3.1). Catalysed by ribulose-phosphate 3-epimerase: BW723_08275.
5) D-Ribulose 5-phosphate <=> D-Ribose 5-phosphate. D-Ribose 5-phosphate <=> D-Ribulose 5-phosphate (R01056, EC 5.3.1.6). Catalysed by ribose 5-phosphate isomerase B: BW723_05065.

Isoleucine biosynthesis, pyruvate => 2-oxobutanoate (module M00535, complete in this genome)
1) Pyruvate => (R)-2-Methylmalate. Acetyl-CoA + Pyruvate + H2O <=> (R)-2-Methylmalate + CoA (R07399, EC 2.3.3.21). Catalysed by (R)-citramalate synthase: BW723_11435.
2) (R)-2-Methylmalate => 2-Methylmaleate. (R)-2-Methylmalate <=> 2-Methylmaleate + H2O (R03896, EC 4.2.1.35). Catalysed by 3-isopropylmalate/(R)-2-methylmalate dehydratase large subunit: BW723_11425; 3-isopropylmalate/(R)-2-methylmalate dehydratase small subunit: BW723_11430.
3) 2-Methylmaleate => D-erythro-3-Methylmalate. 2-Methylmaleate + H2O <=> D-erythro-3-Methylmalate (R03898, EC 4.2.1.35). Catalysed by 3-isopropylmalate/(R)-2-methylmalate dehydratase large subunit: BW723_11425; 3-isopropylmalate/(R)-2-methylmalate dehydratase small subunit: BW723_11430.
4) D-erythro-3-Methylmalate => 2-Oxobutanoate. 2-Oxobutanoate + CO2 + NADH + H+ <=> D-erythro-3-Methylmalate + NAD+ (R00994, EC 1.1.1.85). Catalysed by 3-isopropylmalate dehydrogenase: BW723_07130, BW723_11440.

Citrate cycle, first carbon oxidation, oxaloacetate => 2-oxoglutarate (module M00010, complete in this genome)
1) Oxaloacetate + Acetyl-CoA => Citrate. Citrate + CoA <=> Acetyl-CoA + H2O + Oxaloacetate (R00351, EC 2.3.3.1). Catalysed by citrate synthase: BW723_01420.
2) Citrate => Isocitrate. Citrate <=> cis-Aconitate + H2O (R01325, EC 4.2.1.3). Catalysed by aconitate hydratase 2 / 2-methylisocitrate dehydratase: BW723_13410; aconitate hydratase A / 2-methylisocitrate dehydratase: BW723_13415. Then: Isocitrate <=> cis-Aconitate + H2O (R01900, EC 4.2.1.3). Catalysed by aconitate hydratase 2 / 2-methylisocitrate dehydratase: BW723_13410; aconitate hydratase A / 2-methylisocitrate dehydratase: BW723_13415. Alternatively: Citrate <=> Isocitrate (R01324, EC 4.2.1.3). Catalysed by aconitate hydratase 2 / 2-methylisocitrate dehydratase: BW723_13410; aconitate hydratase A / 2-methylisocitrate dehydratase: BW723_13415.
3) Isocitrate => 2-Oxoglutarate. Isocitrate + NADP+ <=> Oxalosuccinate + NADPH + H+ (R01899, EC 1.1.1.42). Catalysed by isocitrate dehydrogenase: BW723_10740. Then: Oxalosuccinate <=> 2-Oxoglutarate + CO2 (R00268, EC 1.1.1.42). Catalysed by isocitrate dehydrogenase: BW723_10740. Alternatively: Isocitrate + NADP+ <=> 2-Oxoglutarate + CO2 + NADPH + H+ (R00267, EC 1.1.1.42). Catalysed by isocitrate dehydrogenase: BW723_10740.

Proline biosynthesis, glutamate => proline (module M00015, complete in this genome)
1) L-Glutamate => L-Glutamyl 5-phosphate. ATP + L-Glutamate <=> ADP + L-Glutamyl 5-phosphate (R00239, EC 2.7.2.11). Catalysed by glutamate 5-kinase: BW723_12610.
2) L-Glutamyl 5-phosphate => L-Glutamate 5-semialdehyde. L-Glutamate 5-semialdehyde + Orthophosphate + NADP+ <=> L-Glutamyl 5-phosphate + NADPH + H+ (R03313, EC 1.2.1.41). Catalysed by glutamate-5-semialdehyde dehydrogenase: BW723_12615.
3) L-Glutamate 5-semialdehyde => (S)-1-Pyrroline-5-carboxylate. L-Glutamate 5-semialdehyde <=> (S)-1-Pyrroline-5-carboxylate + H2O (R03314). Non-enzymatic.
4) (S)-1-Pyrroline-5-carboxylate => L-Proline. L-Proline + NADP+ <=> (S)-1-Pyrroline-5-carboxylate + NADPH + H+ (R01251, EC 1.5.1.2). Catalysed by pyrroline-5-carboxylate reductase: BW723_12625.

Lysine biosynthesis, succinyl-DAP pathway, aspartate => lysine (module M00016, partly present)
1) L-Aspartate => 4-Phospho-L-aspartate. Reaction R00480 (BW723_06905, BW723_07115, BW723_08745), as in step 1 of module M00527.
2) 4-Phospho-L-aspartate => L-Aspartate 4-semialdehyde. Reaction R02291 (BW723_03320), as in step 2 of module M00527.
3) L-Aspartate 4-semialdehyde => (2S,4S)-4-Hydroxy-2,3,4,5-tetrahydrodipicolinate. Reaction R10147 (BW723_10830), as in step 3 of module M00527.
4) (2S,4S)-4-Hydroxy-2,3,4,5-tetrahydrodipicolinate => 2,3,4,5-Tetrahydrodipicolinate. Reaction R04198 (BW723_10025), as in step 4 of module M00527. Alternatively: Reaction R04199 (BW723_10025), as in step 4 of module M00527.
5) 2,3,4,5-Tetrahydrodipicolinate => N-Succinyl-2-L-amino-6-oxoheptanedioate. Succinyl-CoA + 2,3,4,5-Tetrahydrodipicolinate + H2O <=> CoA + N-Succinyl-2-L-amino-6-oxoheptanedioate (R04365, EC 2.3.1.117). Catalysed by 2,3,4,5-tetrahydropyridine-2,6-dicarboxylate N-succinyltransferase: BW723_10955.
6) N-Succinyl-2-L-amino-6-oxoheptanedioate => N-Succinyl-LL-2,6-diaminoheptanedioate. N-Succinyl-LL-2,6-diaminoheptanedioate + 2-Oxoglutarate <=> N-Succinyl-2-L-amino-6-oxoheptanedioate + L-Glutamate (R04475, EC 2.6.1.17). Catalysed by acetylornithine/N-succinyldiaminopimelate aminotransferase: BW723_12620, BW723_13005.
7) N-Succinyl-LL-2,6-diaminoheptanedioate => LL-2,6-Diaminoheptanedioate. Reaction R02734.
8) LL-2,6-Diaminoheptanedioate => meso-2,6-Diaminoheptanedioate. Reaction R02735 (BW723_16700), as in step 6 of module M00527.
9) meso-2,6-Diaminoheptanedioate => L-Lysine. Reaction R00451 (BW723_13315), as in step 7 of module M00527.

Methionine biosynthesis, aspartate => homoserine => methionine (module M00017, partly present)
1) L-Aspartate => 4-Phospho-L-aspartate. Reaction R00480 (BW723_06905, BW723_07115, BW723_08745), as in step 1 of module M00527.
2) 4-Phospho-L-aspartate => L-Aspartate 4-semialdehyde. Reaction R02291 (BW723_03320), as in step 2 of module M00527.
3) L-Aspartate 4-semialdehyde => L-Homoserine. Reaction R01773 (BW723_07115, BW723_08745), as in step 3 of module M00018. Alternatively: Reaction R01775 (BW723_07115, BW723_08745), as in step 3 of module M00018.
4) L-Homoserine => O-Succinyl-L-homoserine. Reaction R01777.
5) O-Succinyl-L-homoserine => L-Cystathionine. Reaction R03260.
6) From the product of step 3: L-Homoserine => O-Phospho-L-homoserine. Reaction R01771 (BW723_07110), as in step 4 of module M00018.
7) O-Phospho-L-homoserine => L-Cystathionine. Reaction R13363.
8) L-Cystathionine => L-Homocysteine. L-Cystathionine + H2O <=> L-Homocysteine + Ammonia + Pyruvate (R01286, EC 4.4.1.13). Catalysed by cysteine-S-conjugate beta-lyase: BW723_07615, BW723_13520.
9) L-Homocysteine => L-Methionine. 5-Methyltetrahydrofolate + L-Homocysteine <=> Tetrahydrofolate + L-Methionine (R00946, EC 2.1.1.13). Catalysed by 5-methyltetrahydrofolate--homocysteine methyltransferase: BW723_08825, BW723_08830. Alternatively: 5-Methyltetrahydropteroyltri-L-glutamate + L-Homocysteine <=> Tetrahydropteroyltri-L-glutamate + L-Methionine (R04405, EC 2.1.1.14). Catalysed by 5-methyltetrahydropteroyltriglutamate--homocysteine methyltransferase: BW723_14320.

Arginine biosynthesis, glutamate => acetylcitrulline => arginine (module M00845, partly present)
1) L-Glutamate => N-Acetyl-L-glutamate. Reaction R00259.
2) N-Acetyl-L-glutamate => N-Acetyl-L-glutamate 5-phosphate. ATP + N-Acetyl-L-glutamate <=> ADP + N-Acetyl-L-glutamate 5-phosphate (R02649, EC 2.7.2.8). Catalysed by acetylglutamate kinase: BW723_12600.
3) N-Acetyl-L-glutamate 5-phosphate => N-Acetyl-L-glutamate 5-semialdehyde. N-Acetyl-L-glutamate 5-semialdehyde + Orthophosphate + NADP+ <=> N-Acetyl-L-glutamate 5-phosphate + NADPH + H+ (R03443, EC 1.2.1.38). Catalysed by N-acetyl-gamma-glutamyl-phosphate reductase: BW723_12630.
4) N-Acetyl-L-glutamate 5-semialdehyde => N-Acetylornithine. N-Acetylornithine + 2-Oxoglutarate <=> N-Acetyl-L-glutamate 5-semialdehyde + L-Glutamate (R02283, EC 2.6.1.11). Catalysed by acetylornithine/N-succinyldiaminopimelate aminotransferase: BW723_12620, BW723_13005.
5) N-Acetylornithine + Carbamoyl phosphate => N-Acetyl-L-citrulline. Reaction R07245.
6) N-Acetyl-L-citrulline => L-Citrulline. N-Acetyl-L-citrulline + H2O <=> Acetate + L-Citrulline (R09107, EC 3.5.1.16). Catalysed by acetylornithine deacetylase: BW723_12595.
7) L-Citrulline + L-Aspartate => N-(L-Arginino)succinate. ATP + L-Citrulline + L-Aspartate <=> AMP + Diphosphate + N-(L-Arginino)succinate (R01954, EC 6.3.4.5). Catalysed by argininosuccinate synthase: BW723_12635.
8) N-(L-Arginino)succinate => L-Arginine + Fumarate. N-(L-Arginino)succinate <=> Fumarate + L-Arginine (R01086, EC 4.3.2.1). Catalysed by argininosuccinate lyase: BW723_12590.

Shikimate pathway, phosphoenolpyruvate + erythrose-4P => chorismate (module M00022, partly present)
1) Phosphoenolpyruvate + D-Erythrose 4-phosphate => 2-Dehydro-3-deoxy-D-arabino-heptonate 7-phosphate. Reaction R01826.
2) 2-Dehydro-3-deoxy-D-arabino-heptonate 7-phosphate => 3-Dehydroquinate. 2-Dehydro-3-deoxy-D-arabino-heptonate 7-phosphate <=> 3-Dehydroquinate + Orthophosphate (R03083, EC 4.2.3.4). Catalysed by 3-dehydroquinate synthase: BW723_15510.
3) 3-Dehydroquinate => 3-Dehydroshikimate. 3-Dehydroquinate <=> 3-Dehydroshikimate + H2O (R03084, EC 4.2.1.10). Catalysed by 3-dehydroquinate dehydratase II: BW723_12805.
4) 3-Dehydroshikimate => Shikimate. Reaction R02413.
5) Shikimate => Shikimate 3-phosphate. ATP + Shikimate <=> ADP + Shikimate 3-phosphate (R02412, EC 2.7.1.71). Catalysed by shikimate kinase: BW723_11870.
6) Shikimate 3-phosphate => 5-O-(1-Carboxyvinyl)-3-phosphoshikimate. Phosphoenolpyruvate + Shikimate 3-phosphate <=> Orthophosphate + 5-O-(1-Carboxyvinyl)-3-phosphoshikimate (R03460, EC 2.5.1.19). Catalysed by 3-phosphoshikimate 1-carboxyvinyltransferase: BW723_02860.
7) 5-O-(1-Carboxyvinyl)-3-phosphoshikimate => Chorismate. 5-O-(1-Carboxyvinyl)-3-phosphoshikimate <=> Chorismate + Orthophosphate (R01714, EC 4.2.3.5). Catalysed by chorismate synthase: BW723_10235.

Phenylalanine biosynthesis, chorismate => phenylpyruvate => phenylalanine (module M00024, partly present)
1) Chorismate <=> Prephenate (R01715, EC 5.4.99.5). Catalysed by chorismate mutase: BW723_08905.
2) Prephenate => Phenylpyruvate. Prephenate <=> Phenylpyruvate + H2O + CO2 (R01373, EC 4.2.1.51). Catalysed by prephenate dehydratase: BW723_08890.
3) Phenylpyruvate => L-Phenylalanine. L-Phenylalanine + 2-Oxoglutarate <=> Phenylpyruvate + L-Glutamate (R00694, EC 2.6.1.1, 2.6.1.9). Catalysed by aspartate aminotransferase: BW723_00985, BW723_11320; histidinol-phosphate aminotransferase: BW723_07335, BW723_12150.

Tyrosine biosynthesis, chorismate => HPP => tyrosine (module M00025, partly present)
1) Chorismate => Prephenate. Reaction R01715 (BW723_08905), as in step 1 of module M00024.
2) Prephenate => 3-(4-Hydroxyphenyl)pyruvate. Prephenate + NAD+ <=> 3-(4-Hydroxyphenyl)pyruvate + CO2 + NADH + H+ (R01728, EC 1.3.1.12). Catalysed by prephenate dehydrogenase: BW723_08900.
3) 3-(4-Hydroxyphenyl)pyruvate => L-Tyrosine. L-Tyrosine + 2-Oxoglutarate <=> 3-(4-Hydroxyphenyl)pyruvate + L-Glutamate (R00734, EC 2.6.1.1, 2.6.1.9). Catalysed by aspartate aminotransferase: BW723_00985, BW723_11320; histidinol-phosphate aminotransferase: BW723_07335, BW723_12150.

Serine biosynthesis, glycerate-3P => serine (module M00020, partly present)
1) 3-Phospho-D-glycerate <=> 3-Phosphonooxypyruvate. 3-Phospho-D-glycerate + NAD+ <=> 3-Phosphonooxypyruvate + NADH + H+ (R01513, EC 1.1.1.95). Catalysed by D-3-phosphoglycerate dehydrogenase / 2-oxoglutarate reductase: BW723_01125, BW723_04950, BW723_13195.
2) 3-Phosphonooxypyruvate <=> O-Phospho-L-serine. O-Phospho-L-serine + 2-Oxoglutarate <=> 3-Phosphonooxypyruvate + L-Glutamate (R04173, EC 2.6.1.52). Catalysed by phosphoserine aminotransferase: BW723_13200.
3) O-Phospho-L-serine => L-Serine. Reaction R00582.

Formaldehyde assimilation, ribulose monophosphate pathway (module M00345, partly present)
1) D-Ribulose 5-phosphate + Formaldehyde <=> D-arabino-Hex-3-ulose 6-phosphate. Reaction R05338.
2) D-arabino-Hex-3-ulose 6-phosphate <=> D-Fructose 6-phosphate. Reaction R05339.
3) D-Fructose 6-phosphate <=> D-Fructose 1,6-bisphosphate. ATP + D-Fructose 6-phosphate <=> ADP + D-Fructose 1,6-bisphosphate (R00756, EC 2.7.1.11). Catalysed by 6-phosphofructokinase 1: BW723_15035.
4) D-Fructose 1,6-bisphosphate <=> D-Glyceraldehyde 3-phosphate. D-Fructose 1,6-bisphosphate <=> Glycerone phosphate + D-Glyceraldehyde 3-phosphate (R01068, EC 4.1.2.13). Catalysed by fructose-bisphosphate aldolase, class II: BW723_02470.

Further reactions
* L-Threonine => 2-Oxobutanoate. L-Threonine <=> 2-Oxobutanoate + Ammonia (R00996, EC 4.3.1.19). Catalysed by threonine dehydratase: BW723_07155.
* L-Methionine => S-Adenosyl-L-methionine. Orthophosphate + Diphosphate + S-Adenosyl-L-methionine <=> ATP + L-Methionine + H2O (R00177, EC 2.5.1.6). Catalysed by S-adenosylmethionine synthetase: BW723_08735.
* N-Acetylornithine => L-Ornithine. N-Acetylornithine + H2O <=> Acetate + L-Ornithine (R00669, EC 3.5.1.16). Catalysed by acetylornithine deacetylase: BW723_12595.
* L-Arogenate => L-Phenylalanine. L-Arogenate <=> L-Phenylalanine + H2O + CO2 (R00691, EC 4.2.1.51). Catalysed by prephenate dehydratase: BW723_08890.
* L-Serine => O-Acetyl-L-serine. L-Serine + Acetyl-CoA <=> O-Acetyl-L-serine + CoA (R00586, EC 2.3.1.30). Catalysed by serine O-acetyltransferase: BW723_08815.
* L-Serine + L-Homocysteine => L-Cystathionine. L-Serine + L-Homocysteine <=> L-Cystathionine + H2O (R01290, EC 4.2.1.22). Catalysed by cystathionine beta-synthase: BW723_11200, BW723_11670.
* D-Ribose 5-phosphate => 5-Phospho-alpha-D-ribose 1-diphosphate. ATP + D-Ribose 5-phosphate <=> AMP + 5-Phospho-alpha-D-ribose 1-diphosphate (R01049, EC 2.7.6.1). Catalysed by ribose-phosphate pyrophosphokinase: BW723_06230.
* 3-Methyl-2-oxobutanoic acid => alpha-Isopropylmalate. alpha-Isopropylmalate + CoA <=> Acetyl-CoA + 3-Methyl-2-oxobutanoic acid + H2O (R01213, EC 2.3.3.13). Catalysed by 2-isopropylmalate synthase: BW723_07125.
* alpha-Isopropylmalate => (2R,3S)-3-Isopropylmalate. (2R,3S)-3-Isopropylmalate <=> alpha-Isopropylmalate (R10170, EC 4.2.1.33). Catalysed by 3-isopropylmalate/(R)-2-methylmalate dehydratase large subunit: BW723_11425; 3-isopropylmalate/(R)-2-methylmalate dehydratase small subunit: BW723_11430.
* (2R,3S)-3-Isopropylmalate => 4-Methyl-2-oxopentanoate. (2R,3S)-3-Isopropylmalate + NAD+ <=> 4-Methyl-2-oxopentanoate + CO2 + NADH + H+ (R10052, EC 1.1.1.85). Catalysed by 3-isopropylmalate dehydrogenase: BW723_07130, BW723_11440.
* L-Aspartate <=> Oxaloacetate. L-Aspartate + 2-Oxoglutarate <=> Oxaloacetate + L-Glutamate (R00355, EC 2.6.1.1). Catalysed by aspartate aminotransferase: BW723_00985, BW723_11320.
* L-Glutamate => L-Glutamine. ATP + L-Glutamate + Ammonia <=> ADP + Orthophosphate + L-Glutamine (R00253, EC 6.3.1.2). Catalysed by glutamine synthetase: BW723_08220, BW723_08225.
* L-Glutamine => L-Glutamate. 2 L-Glutamate + NADP+ <=> L-Glutamine + 2-Oxoglutarate + NADPH + H+ (R00114, EC 1.4.1.13). Catalysed by glutamate synthase (NADPH) large chain: BW723_09560; glutamate synthase (NADPH) small chain: gltD (BW723_09555).
* L-Threonine <=> Glycine. L-Threonine <=> Glycine + Acetaldehyde (R00751, EC 4.1.2.48). Catalysed by threonine aldolase: BW723_12505.
* Glycine <=> L-Serine. 5,10-Methylenetetrahydrofolate + Glycine + H2O <=> Tetrahydrofolate + L-Serine (R00945, EC 2.1.2.1). Catalysed by glycine hydroxymethyltransferase: glyA (BW723_13710).
* L-Serine => Pyruvate. L-Serine <=> Pyruvate + Ammonia (R00220, EC 4.3.1.17, 4.3.1.19). Catalysed by L-serine dehydratase: BW723_00620; threonine dehydratase: BW723_07155.
* (S)-1-Pyrroline-5-carboxylate => L-Proline. L-Proline + NAD+ <=> (S)-1-Pyrroline-5-carboxylate + NADH + H+ (R01248, EC 1.5.1.2). Catalysed by pyrroline-5-carboxylate reductase: BW723_12625.
* L-Phenylalanine => L-Tyrosine. Tetrahydrobiopterin + L-Phenylalanine + Oxygen <=> Dihydrobiopterin + L-Tyrosine + H2O (R01795, EC 1.14.16.1). Catalysed by phenylalanine-4-hydroxylase: BW723_07750.
* O-Acetyl-L-serine => S-Sulfo-L-cysteine. O-Acetyl-L-serine + Thiosulfate <=> S-Sulfo-L-cysteine + Acetate (R03132, EC 2.5.1.144). Catalysed by S-sulfo-L-cysteine synthase (O-acetyl-L-serine-dependent): BW723_08820.
* L-Histidinol => L-Histidine. L-Histidinol + 2 NAD+ + H2O <=> L-Histidine + 2 NADH + 2 H+ (R01158, EC 1.1.1.23). Catalysed by histidinol dehydrogenase: BW723_12145.
* L-Leucine <=> 4-Methyl-2-oxopentanoate. L-Leucine + 2-Oxoglutarate <=> 4-Methyl-2-oxopentanoate + L-Glutamate (R01090, EC 2.6.1.42). Catalysed by branched-chain amino acid aminotransferase: BW723_02215, BW723_16470.

Modules complete in this genome
* Lysine biosynthesis, DAP aminotransferase pathway, aspartate => lysine (M00527)
* Valine/isoleucine biosynthesis, pyruvate => valine / 2-oxobutanoate => isoleucine (M00019)
* Tryptophan biosynthesis, chorismate => tryptophan (M00023)
* Histidine biosynthesis, PRPP => histidine (M00026)
* Citrate cycle, first carbon oxidation, oxaloacetate => 2-oxoglutarate (M00010)
* Glycolysis, core module involving three-carbon compounds (M00002)
* PRPP biosynthesis, ribose-5P => PRPP (M00005)
* Pentose phosphate pathway, non-oxidative phase, fructose-6P => ribose-5P (M00007)
* Proline biosynthesis, glutamate => proline (M00015)
* Threonine biosynthesis, aspartate => homoserine => threonine (M00018)
* Isoleucine biosynthesis, pyruvate => 2-oxobutanoate (M00535)
* Isoleucine biosynthesis, threonine => 2-oxobutanoate => isoleucine (M00570)
* Leucine biosynthesis, 2-oxoisovalerate => 2-oxoisocaproate (M00432)
